AGORA2 Escherichia coli O104 H4 str Ec12 0465: Peptide metabolism
Organism: Escherichia coli O104 H4 str Ec12 0465
18 reactions and 10 genes.

1. Hydrolysis of L-alanyl-L-aspartate (ALAASP1c), EC 3.4.11.23
   L-alanyl-L-aspartate + Water <=> L-alanine + L-aspartate  (cytosol)
   Genes: (WP_001018194.1 or AK820_RS02535) or AK820_RS00835 or AK820_RS16060 or AK820_RS06690 or AK820_RS03020 or AK820_RS06150 or (WP_000133582.1 or AK820_RS16740) or (AK820_RS06150 or AK820_RS01300)

2. Hydrolysis of L-alanyl-L-glutamine (ALAGLN1c), EC 3.4.11.23
   L-alanyl-L-glutamine + Water <=> L-alanine + L-glutamine  (cytosol)
   Genes: (WP_001018194.1 or AK820_RS02535) or AK820_RS00835 or AK820_RS16060 or AK820_RS06690 or AK820_RS03020 or AK820_RS06150 or (WP_000133582.1 or AK820_RS16740) or (AK820_RS06150 or AK820_RS01300)

3. Hydrolysis of L-alanyl-L-glutamate (ALAGLU1c), EC 3.4.11.23
   L-alanyl-L-glutamate + Water <=> L-alanine + L-glutamate  (cytosol)
   Genes: (WP_001018194.1 or AK820_RS02535) or AK820_RS00835 or AK820_RS16060 or AK820_RS06690 or AK820_RS03020 or AK820_RS06150 or (WP_000133582.1 or AK820_RS16740) or (AK820_RS06150 or AK820_RS01300)

4. Hydrolysis of L-alanylglycine (ALAGLY1c), EC 3.4.11.23
   L-alanylglycine + Water <=> L-alanine + Glycine  (cytosol)
   Genes: (AK820_RS02535 or WP_001018194.1) or AK820_RS00835 or AK820_RS16060 or AK820_RS06690 or AK820_RS03020 or AK820_RS06150 or (WP_000133582.1 or AK820_RS16740) or (AK820_RS06150 or AK820_RS01300)

5. Hydrolysis of L-alanyl-L-histidine (ALAHIS1c), EC 3.4.11.23
   L-alanyl-L-histidine + Water <=> L-alanine + L-histidine  (cytosol)
   Genes: (WP_001018194.1 or AK820_RS02535) or AK820_RS00835 or AK820_RS16060 or AK820_RS06690 or AK820_RS03020 or AK820_RS06150 or (WP_000133582.1 or AK820_RS16740) or (AK820_RS06150 or AK820_RS01300)

6. Hydrolysis of L-alanyl-L-leucine (ALALEU1c), EC 3.4.11.23
   L-alanyl-L-leucine + Water <=> L-alanine + L-leucine  (cytosol)
   Genes: (WP_001018194.1 or AK820_RS02535) or AK820_RS00835 or AK820_RS16060 or AK820_RS06690 or AK820_RS03020 or AK820_RS06150 or (AK820_RS16740 or WP_000133582.1) or (AK820_RS01300 or AK820_RS06150)

7. Hydrolysis of L-alanyl-L-threonine (ALATHR1c), EC 3.4.11.23
   L-alanyl-L-threonine + Water <=> L-alanine + L-threonine  (cytosol)
   Genes: (AK820_RS02535 or WP_001018194.1) or AK820_RS00835 or AK820_RS16060 or AK820_RS06690 or AK820_RS03020 or AK820_RS06150 or (AK820_RS16740 or WP_000133582.1) or (AK820_RS01300 or AK820_RS06150)

8. Hydrolysis of L-methionyl-L-alanine (METALA1c), EC 3.4.11.23
   Water + L-methionyl-L-alanine <=> L-alanine + L-methionine  (cytosol)
   Genes: (AK820_RS02535 or WP_001018194.1) or AK820_RS00835 or AK820_RS16060 or AK820_RS06690 or AK820_RS03020 or AK820_RS06150 or (AK820_RS16740 or WP_000133582.1) or (AK820_RS06150 or AK820_RS01300)

9. Hydrolysis of Glycyl-L-methionine (GLYMET1c), EC 3.4.11.23
   Glycyl-L-methionine + Water <=> Glycine + L-methionine  (cytosol)
   Genes: (WP_001018194.1 or AK820_RS02535) or AK820_RS00835 or AK820_RS16060 or AK820_RS06690 or AK820_RS03020 or AK820_RS06150 or (AK820_RS16740 or WP_000133582.1) or (AK820_RS06150 or AK820_RS01300)

10. Hydrolysis of Glycyl-L-asparagine (GLYASN1c), EC 3.4.11.23
   Glycyl-L-asparagine + Water <=> L-asparagine + Glycine  (cytosol)
   Genes: (WP_001018194.1 or AK820_RS02535) or AK820_RS00835 or AK820_RS16060 or AK820_RS06690 or AK820_RS03020 or AK820_RS06150 or (AK820_RS16740 or WP_000133582.1) or (AK820_RS01300 or AK820_RS06150)

11. Hydrolysis of Glycyl-L-aspartate (GLYASP1c), EC 3.4.11.23
   Glycyl-L-aspartate + Water <=> L-aspartate + Glycine  (cytosol)
   Genes: (AK820_RS02535 or WP_001018194.1) or AK820_RS00835 or AK820_RS16060 or AK820_RS06690 or AK820_RS03020 or AK820_RS06150 or (AK820_RS16740 or WP_000133582.1) or (AK820_RS06150 or AK820_RS01300)

12. Hydrolysis of Glycyl-L-glutamine (GLYGLN1c), EC 3.4.11.23
   Glycyl-L-glutamine + Water <=> L-glutamine + Glycine  (cytosol)
   Genes: (AK820_RS02535 or WP_001018194.1) or AK820_RS00835 or AK820_RS16060 or AK820_RS06690 or AK820_RS03020 or AK820_RS06150 or (AK820_RS16740 or WP_000133582.1) or (AK820_RS06150 or AK820_RS01300)

13. Hydrolysis of Glycyl-L-glutamate (GLYGLU1c), EC 3.4.11.23
   Glycyl-L-glutamate + Water <=> L-glutamate + Glycine  (cytosol)
   Genes: (AK820_RS02535 or WP_001018194.1) or AK820_RS00835 or AK820_RS16060 or AK820_RS06690 or AK820_RS03020 or AK820_RS06150 or (AK820_RS16740 or WP_000133582.1) or (AK820_RS06150 or AK820_RS01300)

14. Hydrolysis of Glycylleucine (GLYLEUHYDROc), EC 3.4.11.2
   Glycylleucine + Water <=> Glycine + L-leucine  (cytosol)
   Genes: (WP_001018194.1 or AK820_RS02535) or AK820_RS00835 or AK820_RS16060 or AK820_RS06690 or AK820_RS03020 or AK820_RS06150 or (AK820_RS16740 or WP_000133582.1) or (AK820_RS06150 or AK820_RS01300)

15. Hydrolysis of Glycylphenylalanine (GLYPHEHYc), EC 3.4.11.2
   Glycylphenylalanine + Water <=> Glycine + L-phenylalanine  (cytosol)
   Genes: (WP_001018194.1 or AK820_RS02535) or AK820_RS00835 or AK820_RS16060 or AK820_RS06690 or AK820_RS03020 or AK820_RS06150 or (AK820_RS16740 or WP_000133582.1) or (AK820_RS06150 or AK820_RS01300)

16. Hydrolysis of Prolylglycine (GLYPROPRO1c), EC 3.4.13.18
   Glycylproline + Water <=> Glycine + L-proline  (cytosol)
   Genes: (AK820_RS02535 or WP_001018194.1) or AK820_RS00835 or AK820_RS16060 or AK820_RS06690 or AK820_RS03020 or AK820_RS06150 or (AK820_RS16740 or WP_000133582.1) or (AK820_RS01300 or AK820_RS06150)

17. Hydrolysis of Glycyl-L-tyrosine (GLYTYR1c), EC 3.4.11.23
   Glycyl-L-tyrosine + Water <=> Glycine + L-tyrosine  (cytosol)
   Genes: (WP_001018194.1 or AK820_RS02535) or AK820_RS00835 or AK820_RS16060 or AK820_RS06690 or AK820_RS03020 or AK820_RS06150 or (AK820_RS16740 or WP_000133582.1) or (AK820_RS01300 or AK820_RS06150)

18. Gly-Cys aminopeptidase (AMPTASEGC)
   Gly-Cys + Water => L-cysteine + Glycine  (cytosol)
   Genes: (AK820_RS02535 or WP_001018194.1) or AK820_RS00835 or AK820_RS16060 or AK820_RS06690 or AK820_RS03020 or AK820_RS06150 or (WP_000133582.1 or AK820_RS16740) or (AK820_RS06150 or AK820_RS01300)